Homologous recombination - Candidatus Portiera aleyrodidarum TV
KEGG pathway pld03440
Organism: Candidatus Portiera aleyrodidarum TV (Prokaryotes > Bacteria > other Gammaproteobacteria > Portiera)
Genes are placed on KEGG's reference pathway by orthology. The organism may not use every step.
Class: Genetic Information Processing > Replication and repair

Homologous recombination (HR) is essential for the accurate repair of DNA double-strand breaks (DSBs), potentially lethal lesions. HR takes place in the late S-G2 phase of the cell cycle and involves the generation of a single-stranded region of DNA, followed by strand invasion, formation of a Holliday junction, DNA synthesis using the intact strand as a template, branch migration and resolution. It is investigated that RecA/Rad51 family proteins play a central role. The breast cancer susceptibility protein Brca2 and the RecQ helicase BLM (Bloom syndrome mutated) are tumor suppressors that maintain genome integrity, at least in part, through HR.

Genes:
ssb (PalTV_108): single-stranded DNA-binding protein [K03111]
ruvC (PalTV_202): crossover junction endodeoxyribonuclease RuvC [K01159; EC 3.1.21.10]
dnaE (PalTV_024): DNA polymerase III, alpha subunit [K02337; EC 2.7.7.7]
dnaN (PalTV_272): DNA polymerase III, beta subunit [K02338; EC 2.7.7.7]
dnaX (PalTV_170): DNA polymerase III, subunit gamma and tau [K02343; EC 2.7.7.7]
holA (PalTV_074): DNA polymerase III, delta subunit [K02340; EC 2.7.7.7]
holB (PalTV_038): DNA polymerase III, delta' subunit [K02341; EC 2.7.7.7]
dnaQ (PalTV_057): DNA polymerase III, epsilon subunit [K02342; EC 2.7.7.7]
